One subsystem of 1261065.4 (emmamglass/Gardnerella_Pangenome), a genome-scale metabolic model of Gardnerella vaginalis JCP8070: 6 reactions and 5 genes.
The model file names no subsystems; reactions are grouped by the subsystem or pathway that their identifiers have in BiGG, VMH, KEGG or MetaCyc, so a group may be only a fragment of its pathway.
Gene identifiers with a prefix, such as gvg:HMPREF0421_20441, appear to be sequence matches in KEGG and can belong to other species.

1. 6-Methylthiopurine 5'-Monophosphate Ribonucleotide:Diphosphate Phospho-D-Ribosyltransferase, EC 2.4.2.8
   6-Methylmercaptopurine + PRPP ⇌ 6-Methylthioinosine-5'-monophosphate + PPi + H+  (cytosol)
   Genes: gvg:HMPREF0421_20441

2. 6-Thioinosine 5'-Monophosphate:Diphosphate Phospho-D-Ribosyltransferase, EC 2.4.2.8
   Mercaptopurine + PRPP ⇌ 6-Thioinosine 5'-monophosphate + PPi + H+  (cytosol)
   Genes: gvg:HMPREF0421_20441

3. 6-thioinosine 5'-monophosphate:NAD+ oxidoreductase, EC 1.1.1.205
   H2O + NAD + 6-Thioinosine 5'-monophosphate ⇌ 6-Thioxanthine 5'-monophosphate + NADH + H+  (cytosol)
   Genes: gvh:HMPREF9231_0768 or gvg:HMPREF0421_20943

4. 6-Thioxanthine 5'-Monophosphate:L-Glutamine Amido-Ligase (Amp-Forming), EC 6.3.5.2
   6-Thioxanthine 5'-monophosphate + H2O + ATP + L-Glutamine ⇌ 6-Thioguanosine monophosphate + PPi + AMP + L-Glutamate + 3 H+  (cytosol)
   Genes: gvh:HMPREF9231_0973

5. 6-Thioguanosine Monophosphate:Diphosphate Phospho-D-Ribosyltransferase, EC 2.4.2.8
   Thioguanine + PRPP ⇌ PPi + H+ + 6-Thioguanosine monophosphate  (cytosol)
   Genes: gvg:HMPREF0421_20441

6. 5-fluorouridine:phosphate alpha-D-ribosyltransferase, EC 2.4.2.3
   5-FU + Ribose 1-phosphate → 5-Fluorouridine + Phosphate  (cytosol)
   Genes: psyt:DSAG12_03462

Subsystem: Drug metabolism - other enzymes